Nucleotide metabolism in an organism or community that the file does not name
Subsystem of Model Exported from COBRA Toolbox (emilpaulitz/PCM), a genome-scale metabolic model of an organism or community that the file does not name. It holds 46 reactions and 45 genes.

1. N6-(1,2-dicarboxyethyl)AMP AMP-lyase (fumarate-forming), EC 4.3.2.2
   adenylo-succinate → Adenosine 5-monophosphate + Fumarate  (chloroplast)

2. ATP:AMP phosphotransferase, EC 2.7.4.3
   Adenosine 5-triphosphate + Adenosine 5-monophosphate ⇌ 2 Adenosine 5-diphosphate  (chloroplast)
   Genes: EPI10_009550 or EPI10_010753

3. ATP:nucleoside-diphosphate phosphotransferase, EC 2.7.4.6
   Adenosine 5-triphosphate + H+, proton + NDP ⇌ Adenosine 5-diphosphate + Nucleoside triphosphate  (chloroplast)
   Genes: EPI10_017503

4. ATP:IDP phosphotransferase, EC 2.7.4.6
   Adenosine 5-triphosphate + H+, proton + IDP ⇌ Adenosine 5-diphosphate + ITP  (chloroplast)
   Genes: EPI10_017503

5. ATP:UMP phosphotransferase, EC 2.7.4.14, 2.7.4.22
   Adenosine 5-triphosphate + Uridine 5-phosphate ⇌ Adenosine 5-diphosphate + Uridine diphosphate  (chloroplast)
   Genes: EPI10_023768

6. ATP:dAMP phosphotransferase, EC 2.7.4.3
   Adenosine 5-triphosphate + dAMP ⇌ Adenosine 5-diphosphate + dADP  (chloroplast)
   Genes: EPI10_009550 or EPI10_010753

7. ATP:dTDP phosphotransferase, EC 2.7.4.6
   Adenosine 5-triphosphate + H+, proton + dTDP ⇌ Adenosine 5-diphosphate + dTTP  (chloroplast)
   Genes: EPI10_017503

8. ATP:dCDP phosphotransferase, EC 2.7.4.6
   Adenosine 5-triphosphate + H+, proton + dCDP ⇌ Adenosine 5-diphosphate + dCTP  (chloroplast)
   Genes: EPI10_017503

9. ATP:dUDP phosphotransferase, EC 2.7.4.6
   Adenosine 5-triphosphate + dUDP ⇌ Adenosine 5-diphosphate + dUTP  (chloroplast)
   Genes: EPI10_017503

10. ATP:dIDP phosphotransferase, EC 2.7.4.6
   Adenosine 5-triphosphate + H+, proton + dIDP ⇌ Adenosine 5-diphosphate + dITP  (chloroplast)
   Genes: EPI10_017503

11. ATP:GMP phosphotransferase, EC 2.7.4.8
   Adenosine 5-triphosphate + GMP ⇌ Adenosine 5-diphosphate + Guanosine diphosphate + 2 H+, proton  (chloroplast)
   Note: Imported from aragem model, gpr from Uniprot

12. ATP:CMP phosphotransferase, EC 2.7.4.14, 2.7.4.25
   Adenosine 5-triphosphate + Cytidine 5-monophosphate ⇌ Adenosine 5-diphosphate + CDP  (chloroplast)
   Note: Imported from aragem model, gpr from Uniprot

13. ATP:CDP phosphotransferase, EC 2.7.4.6
   Adenosine 5-triphosphate + CDP → Adenosine 5-diphosphate + Cytidine triphosphate  (chloroplast)
   Genes: EPI10_017503

14. ATP:dGDP phosphotransferase, EC 2.7.4.6
   Adenosine 5-triphosphate + H+, proton + dGDP → Adenosine 5-diphosphate + dGTP  (chloroplast)
   Genes: EPI10_017503

15. ATP:thymidine 5'-phosphotransferase, EC 2.7.1.145, 2.7.1.21
   Adenosine 5-triphosphate + H+, proton + Thymidine → Adenosine 5-diphosphate + dTMP  (chloroplast)
   Genes: EPI10_012345
   Note: Imported from aragem model, gpr from Uniprot

16. ATP:deoxyuridine 5'-phosphotransferase, EC 2.7.1.145, 2.7.1.21
   Adenosine 5-triphosphate + H+, proton + Deoxyuridine → Adenosine 5-diphosphate + dUMP  (chloroplast)
   Genes: EPI10_012345
   Note: Imported from aragem model, gpr from Uniprot

17. 5,10-methylenetetrahydrofolate,NADPH:dUMP C-methyltransferase, EC 2.1.1.148
   NADPH + H+, proton + 5,10-Methylenetetrahydrofolate + dUMP → NADP+ + 5,6,7,8-Tetrahydrofolate + dTMP  (chloroplast)
   Genes: lcl_SMMG02000010.1_prot_KAA3458573.1_980
   Note: Evidence and GPR from Uniprot or BRENDA

18. IMP:NAD+ oxidoreductase, EC 1.1.1.205
   H2O, water + NAD+ + H+, proton + Inosine 5-Monophosphate ⇌ NADH + Xanthosine 5'-phosphate  (chloroplast)
   Note: Evidence and GPR from Uniprot or BRENDA

19. xanthosine 5'-phosphate phosphohydrolase, EC 3.1.3.5
   H2O, water + Xanthosine 5'-phosphate → Orthophosphate + 2 H+, proton + Xanthosine  (chloroplast)
   Genes: lcl_SMMG02000002.1_prot_KAA3485172.1_3088
   Note: Evidence and GPR from Uniprot or BRENDA

20. dUTP nucleotidohydrolase, EC 3.6.1.23
   H2O, water + H+, proton + dUTP → Diphosphate, Pyrophosphate + dUMP  (chloroplast)
   Genes: unknown gene
   Note: Evidence and GPR from Uniprot or BRENDA

21. adenosine aminohydrolase, EC 3.5.4.4
   H2O, water + H+, proton + Adenosine → Ammonia + Inosine  (chloroplast)
   Genes: Potri.011G000100
   Note: Evidence and GPR from Uniprot or BRENDA

22. inosine:phosphate alpha-D-ribosyltransferase, EC 2.4.2.1
   Orthophosphate + 2 H+, proton + Inosine → alpha-D-Ribose 1-phosphate + Hypoxanthine  (chloroplast)
   Genes: Potri.001G272700 or Potri.015G038800 or Potri.006G095000 or Potri.005G239900 or Potri.003G126800 or Potri.012G047600 or Potri.001G464400 or Potri.002G167800 or Potri.016G107300 or Potri.009G040200 or Potri.001G104600 or Potri.003G125400 or Potri.016G109300 or Potri.001G272800 or Potri.001G106100 or Potri.011G162500 or Potri.016G033200 or Potri.001G246900 or Potri.009G067200 or Potri.014G094900 or Potri.002G021800 or Potri.009G067100 or Potri.006G035400
   Note: Evidence and GPR from Uniprot or BRENDA

23. adenosine:phosphate alpha-D-ribosyltransferase, EC 2.4.2.1
   Orthophosphate + 2 H+, proton + Adenosine ⇌ Adenine + alpha-D-Ribose 1-phosphate  (chloroplast)
   Genes: Potri.001G272700 or Potri.015G038800 or Potri.006G095000 or Potri.005G239900 or Potri.003G126800 or Potri.012G047600 or Potri.001G464400 or Potri.002G167800 or Potri.016G107300 or Potri.009G040200 or Potri.001G104600 or Potri.003G125400 or Potri.016G109300 or Potri.001G272800 or Potri.001G106100 or Potri.011G162500 or Potri.016G033200 or Potri.001G246900 or Potri.009G067200 or Potri.014G094900 or Potri.002G021800 or Potri.009G067100 or Potri.006G035400
   Note: Evidence and GPR from Uniprot or BRENDA

24. inosine ribohydrolase, EC 3.2.2.1, 3.2.2.2
   H2O, water + Inosine → D-Ribose + Hypoxanthine  (chloroplast)
   Genes: Potri.007G144600 or Potri.013G028500 or Potri.010G027000 or Potri.008G197400 or Potri.008G197500
   Note: Evidence and GPR from Uniprot or BRENDA

25. cytidine aminohydrolase, EC 3.5.4.5
   H2O, water + H+, proton + Cytidine → Ammonia + Uridine  (chloroplast)
   Genes: Potri.006G150600 or Potri.018G066400
   Note: Evidence and GPR from Uniprot or BRENDA

26. ATP:uridine 5'-phosphotransferase, EC 2.7.1.213, 2.7.1.48
   Adenosine 5-triphosphate + Uridine → Adenosine 5-diphosphate + H+, proton + Uridine 5-phosphate  (chloroplast)
   Genes: lcl_SMMG02000010.1_prot_KAA3459447.1_40 or lcl_SMMG02000012.1_prot_KAA3455884.1_1702
   Note: Imported from aragem model, gpr from Uniprot

27. UTP:formate 2'-oxidoreductase, EC 1.1.98.6
   Formate + Uridine triphosphate + H+, proton → H2O, water + CO2, carbon dioxide + dUTP  (chloroplast)
   Note: Evidence and GPR from Uniprot or BRENDA

28. ATP pyrophosphohydrolase
   H2O, water + Adenosine 5-triphosphate → Diphosphate, Pyrophosphate + Adenosine 5-monophosphate + H+, proton  (chloroplast)

29. adenosine 5'-monophosphate phosphohydrolase, EC 3.1.3.5
   H2O, water + Adenosine 5-monophosphate → Orthophosphate + Adenosine  (chloroplast)
   Genes: lcl_SMMG02000002.1_prot_KAA3485172.1_3088
   Note: Evidence and GPR from Uniprot or BRENDA

30. AMP aminohydrolase, EC 3.5.4.17, 3.5.4.6
   H2O, water + Adenosine 5-monophosphate + H+, proton → Ammonia + Inosine 5-Monophosphate  (chloroplast)
   Genes: Potri.006G102000 or Potri.016G119300 or Potri.010G034800
   Note: Evidence and GPR from Uniprot or BRENDA

31. inosine 5'-monophosphate phosphohydrolase, EC 3.1.3.5, 3.1.3.99
   H2O, water + Inosine 5-Monophosphate → Orthophosphate + Inosine  (chloroplast)
   Genes: lcl_SMMG02000002.1_prot_KAA3485172.1_3088
   Note: Evidence and GPR from Uniprot or BRENDA

32. guanosine:phosphate alpha-D-ribosyltransferase, EC 2.4.2.1, 2.4.2.15
   Orthophosphate + 2 H+, proton + Guanosine → alpha-D-Ribose 1-phosphate + Guanine  (chloroplast)
   Genes: Potri.001G272700 or Potri.015G038800 or Potri.006G095000 or Potri.005G239900 or Potri.003G126800 or Potri.012G047600 or Potri.001G464400 or Potri.002G167800 or Potri.016G107300 or Potri.009G040200 or Potri.001G104600 or Potri.003G125400 or Potri.016G109300 or Potri.001G272800 or Potri.001G106100 or Potri.011G162500 or Potri.016G033200 or Potri.001G246900 or Potri.009G067200 or Potri.014G094900 or Potri.002G021800 or Potri.009G067100 or Potri.006G035400
   Note: Evidence and GPR from Uniprot or BRENDA

33. ATP:guanosine 5'-phosphotransferase, EC 2.7.1.73
   Adenosine 5-triphosphate + H+, proton + Guanosine → Adenosine 5-diphosphate + GMP  (chloroplast)
   Note: Evidence and GPR from Uniprot or BRENDA

34. guanosine 5'-monophosphate phosphohydrolase, EC 3.1.3.5
   H2O, water + GMP → Orthophosphate + 2 H+, proton + Guanosine  (chloroplast)
   Genes: lcl_SMMG02000002.1_prot_KAA3485172.1_3088
   Note: Evidence and GPR from Uniprot or BRENDA

35. deoxycytidine aminohydrolase, EC 3.5.4.5
   H2O, water + H+, proton + Deoxycytidine → Ammonia + Deoxyuridine  (chloroplast)
   Genes: Potri.006G150600 or Potri.018G066400
   Note: Evidence and GPR from Uniprot or BRENDA

36. dCMP aminohydrolase, EC 3.5.4.12
   H2O, water + H+, proton + dCMP → Ammonia + dUMP  (chloroplast)
   Genes: Potri.012G097800 or Potri.015G096400
   Note: Evidence and GPR from Uniprot or BRENDA

37. cytidine-5'-monophosphate phosphohydrolase, EC 3.1.3.5, 3.1.3.91
   H2O, water + Cytidine 5-monophosphate → Orthophosphate + Cytidine  (chloroplast)
   Genes: lcl_SMMG02000002.1_prot_KAA3485172.1_3088
   Note: Evidence and GPR from Uniprot or BRENDA

38. ATP:cytidine 5'-phosphotransferase, EC 2.7.1.213, 2.7.1.48
   Adenosine 5-triphosphate + Cytidine → Adenosine 5-diphosphate + Cytidine 5-monophosphate + H+, proton  (chloroplast)
   Genes: lcl_SMMG02000010.1_prot_KAA3459447.1_40 or lcl_SMMG02000012.1_prot_KAA3455884.1_1702
   Note: Imported from aragem model, gpr from Uniprot

39. GTP:cytidine 5'-phosphotransferase, EC 2.7.1.48
   Guanosine triphosphate + Cytidine → Guanosine diphosphate + Cytidine 5-monophosphate + H+, proton  (chloroplast)
   Genes: lcl_SMMG02000010.1_prot_KAA3459447.1_40 or lcl_SMMG02000012.1_prot_KAA3455884.1_1702
   Note: Imported from aragem model, gpr from Uniprot

40. ATP:GDP phosphotransferase, EC 2.7.4.6
   Adenosine 5-triphosphate + Guanosine diphosphate → Adenosine 5-diphosphate + Guanosine triphosphate  (chloroplast)
   Genes: EPI10_017503

41. GTP:uridine 5'-phosphotransferase, EC 2.7.1.48
   Guanosine triphosphate + Uridine → Guanosine diphosphate + H+, proton + Uridine 5-phosphate  (chloroplast)
   Genes: lcl_SMMG02000010.1_prot_KAA3459447.1_40 or lcl_SMMG02000012.1_prot_KAA3455884.1_1702
   Note: Imported from aragem model, gpr from Uniprot

42. uridine 5'-monophosphate phosphohydrolase, EC 3.1.3.5
   H2O, water + Uridine 5-phosphate → Orthophosphate + Uridine  (chloroplast)
   Genes: lcl_SMMG02000002.1_prot_KAA3485172.1_3088
   Note: Evidence and GPR from Uniprot or BRENDA

43. dCTP aminohydrolase, EC 3.5.4.13
   H2O, water + dCTP → Ammonia + 3 H+, proton + dUTP  (chloroplast)
   Note: Evidence and GPR from Uniprot or BRENDA

44. xanthosine-5'-phosphate:ammonia ligase (AMP-forming), EC 6.3.5.2
   Adenosine 5-triphosphate + Ammonia + Xanthosine 5'-phosphate → Diphosphate, Pyrophosphate + Adenosine 5-monophosphate + 2 H+, proton + GMP  (chloroplast)
   Note: Evidence and GPR from Uniprot or BRENDA

45. ATP:dADP phosphotransferase, EC 2.7.4.6
   Adenosine 5-triphosphate + dADP → Adenosine 5-diphosphate + dATP  (chloroplast)
   Genes: EPI10_017503

46. ATP:UDP phosphotransferase, EC 2.7.4.6
   Adenosine 5-triphosphate + Uridine diphosphate → Adenosine 5-diphosphate + Uridine triphosphate  (chloroplast)
   Genes: EPI10_017503

Genes: EPI10_009550, EPI10_010753, EPI10_017503, EPI10_023768, lcl_SMMG02000010.1_prot_KAA3459447.1_40, lcl_SMMG02000012.1_prot_KAA3455884.1_1702, EPI10_012345, lcl_SMMG02000002.1_prot_KAA3485172.1_3088, lcl_SMMG02000010.1_prot_KAA3458573.1_980, Potri.011G000100, Potri.006G150600, Potri.018G066400, Potri.001G272700, Potri.015G038800, Potri.006G095000, Potri.005G239900, Potri.003G126800, Potri.012G047600, Potri.001G464400, Potri.002G167800, Potri.016G107300, Potri.009G040200, Potri.001G104600, Potri.003G125400, Potri.016G109300, Potri.001G272800, Potri.001G106100, Potri.011G162500, Potri.016G033200, Potri.001G246900, Potri.009G067200, Potri.014G094900, Potri.002G021800, Potri.009G067100, Potri.006G035400, Potri.006G102000, Potri.016G119300, Potri.010G034800, Potri.007G144600, Potri.013G028500, Potri.010G027000, Potri.008G197400, Potri.008G197500, Potri.012G097800, Potri.015G096400